Cardiolipin Biosynthesis CL(22:5(7Z,10Z,13Z,16Z,19Z)/18:0/20:5(5Z,8Z,11Z,14Z,17Z)/20:5(5Z,8Z,11Z,14Z,17Z)) (SMP0239197)

Organism: Homo sapiens
Category: Metabolite Pathway / Metabolic

Summary:
Cardiolipin (CL) is an important component of the inner mitochondrial membrane where it constitutes about 20% of the total lipid composition. It is essential for the optimal function of numerous enzymes that are involved in mitochondrial energy metabolism (Wikipedia). Cardiolipin biosynthesis occurs mainly in the mitochondria, but there also exists an alternative synthesis route for CDP-diacylglycerol that takes place in the endoplasmic reticulum. This second route may supplement this pathway. All membrane-localized enzymes are coloured dark green in the image. First, dihydroxyacetone phosphate (or glycerone phosphate) from glycolysis is used by the cytosolic enzyme glycerol-3-phosphate dehydrogenase [NAD(+)] to synthesize sn-glycerol 3-phosphate. Second, the mitochondrial outer membrane enzyme glycerol-3-phosphate acyltransferase esterifies an acyl-group to the sn-1 position of sn-glycerol 3-phosphate to form 1-acyl-sn-glycerol 3-phosphate (lysophosphatidic acid or LPA). Third, the enzyme 1-acyl-sn-glycerol-3-phosphate acyltransferase converts LPA into phosphatidic acid (PA or 1,2-diacyl-sn-glycerol 3-phosphate) by esterifying an acyl-group to the sn-2 position of the glycerol backbone. PA is then transferred to the inner mitochondrial membrane to continue cardiolipin synthesis. Fourth, magnesium-dependent phosphatidate cytidylyltransferase catalyzes the conversion of PA into CDP-diacylglycerol. Fifth, CDP-diacylglycerol--glycerol-3-phosphate 3-phosphatidyltransferase synthesizes phosphatidylglycerophosphate (PGP). Sixth, phosphatidylglycerophosphatase and protein-tyrosine phosphatase dephosphorylates PGP to form phosphatidylglycerol (PG). Last, cardiolipin synthase catalyzes the synthesis of cardiolipin by transferring a phosphatidyl group from a second CDP-diacylglycerol to PG. It requires a divalent metal cation cofactor.

Reactions among these elements:
1. Dihydroxyacetone phosphate + NADH => Glycerol 3-phosphate + NAD; catalyst: Glycerol-3-phosphate dehydrogenase [NAD(+)], cytoplasmic (GPD1)
2. Clupanodonoyl-CoA + Glycerol 3-phosphate => Coenzyme A + LysoPA(22:5(7Z,10Z,13Z,16Z,19Z)/0:0); catalyst: Glycerol-3-phosphate acyltransferase (GPAM)
3. LysoPA(22:5(7Z,10Z,13Z,16Z,19Z)/0:0) + Stearoyl-CoA => PA(22:5(7Z,10Z,13Z,16Z,19Z)/18:0) + Coenzyme A; catalyst: 1-Acyl-sn-glycerol-3-phosphate acyltransferase epsilon (AGPAT5)
4. Cytidine triphosphate + PA(22:5(7Z,10Z,13Z,16Z,19Z)/18:0) => Pyrophosphate + CDP-DG(22:5(7Z,10Z,13Z,16Z,19Z)/18:0); catalyst: Phosphatidate cytidylyltransferase 2 (CDS2)
5. CDP-DG(22:5(7Z,10Z,13Z,16Z,19Z)/18:0) + Glycerol 3-phosphate => PGP(22:5(7Z,10Z,13Z,16Z,19Z)/18:0) + Cytidine monophosphate; catalyst: CDP-diacylglycerol--glycerol-3-phosphate 3-phosphatidyltransferase, mitochondrial (PGS1)

Proteins:
Glycerol-3-phosphate dehydrogenase [NAD(+)], cytoplasmic (GPD1, P21695); 1-Acyl-sn-glycerol-3-phosphate acyltransferase epsilon (AGPAT5, Q9NUQ2); Phosphatidate cytidylyltransferase 2 (CDS2, O95674); CDP-diacylglycerol--glycerol-3-phosphate 3-phosphatidyltransferase, mitochondrial (PGS1, Q32NB8); Phosphatidylglycerophosphatase and protein-tyrosine phosphatase 1 (PTPMT1, Q8WUK0); Cardiolipin synthase (CRLS1, Q9UJA2); Glycerol-3-phosphate acyltransferase

Genes in the diagram:
GPAM

Metabolites:
CDP-DG(20:5(5Z,8Z,11Z,14Z,17Z)/20:5(5Z,8Z,11Z,14Z,17Z)); CDP-DG(22:5(7Z,10Z,13Z,16Z,19Z)/18:0); Clupanodonoyl-CoA; Coenzyme A; Cytidine monophosphate; Cytidine triphosphate; Dihydroxyacetone phosphate; Glycerol 3-phosphate; Hydrogen Ion; LysoPA(22:5(7Z,10Z,13Z,16Z,19Z)/0:0); NAD; NADH; PA(22:5(7Z,10Z,13Z,16Z,19Z)/18:0); PG(16:0/16:0); PGP(22:5(7Z,10Z,13Z,16Z,19Z)/18:0); Phosphate; Pyrophosphate; Stearoyl-CoA; Water

References:
PMID 16678169, PMID 21173190, PMID 22409430, PMID 18238778, PMID 16460752, PMID 24549054, PMID 7772607, PMID 14702039, PMID 17974005